SRR9219985.asm1 (Gibbons-Lab/2021_microbiome_course_data): Transport, Outer Membrane Porin (part 1 of 2)
Organism: an organism or community that the file does not name
282 reactions and 14 genes.
The model file names no subsystems; reactions are grouped by the subsystem or pathway that their identifiers have in BiGG, VMH, KEGG or MetaCyc, so a group may be only a fragment of its pathway.

1. (R)-Propane-1,2-diol transport via diffusion (extracellular to periplasm)
   (R)-Propane-1,2-diol [extracellular space] <-> (R)-Propane-1,2-diol [periplasm]
   Genes: k141_0_21 or k141_124_27 or k141_12_101 or k141_278_40

2. (S)-Propane-1,2-diol transport via diffusion (extracellular to periplasm)
   (S)-Propane-1,2-diol [extracellular space] <-> (S)-Propane-1,2-diol [periplasm]
   Genes: k141_0_21 or k141_124_27 or k141_12_101 or k141_278_40

3. 23cAMP transport via diffusion (extracellular to periplasm)
   2',3'-Cyclic AMP [extracellular space] <-> 2',3'-Cyclic AMP [periplasm]
   Genes: k141_0_21 or k141_124_27 or k141_12_101 or k141_210_337 or k141_278_40

4. 23cCMP transport via diffusion (extracellular to periplasm)
   2',3'-Cyclic CMP [extracellular space] <-> 2',3'-Cyclic CMP [periplasm]
   Genes: k141_0_21 or k141_124_27 or k141_12_101 or k141_210_337 or k141_278_40

5. 23cGMP transport via diffusion (extracellular to periplasm)
   2',3'-Cyclic GMP [extracellular space] <-> 2',3'-Cyclic GMP [periplasm]
   Genes: k141_0_21 or k141_124_27 or k141_12_101 or k141_210_337 or k141_278_40

6. 23cUMP transport via diffusion (extracellular to periplasm)
   2',3'-Cyclic UMP [extracellular space] <-> 2',3'-Cyclic UMP [periplasm]
   Genes: k141_0_21 or k141_124_27 or k141_12_101 or k141_210_337 or k141_278_40

7. 2,3-diaminopropionate transport via diffusion
   2,3-diaminopropionate [extracellular space] <-> 2,3-diaminopropionate [periplasm]
   Genes: k141_0_21 or k141_124_27 or k141_12_101 or k141_210_337 or k141_278_40

8. Meso-2,6-Diaminoheptanedioate transport via diffusion (extracellular to periplasm)
   Meso-2,6-Diaminoheptanedioate [extracellular space] <-> Meso-2,6-Diaminoheptanedioate [periplasm]
   Genes: k141_0_21 or k141_124_27 or k141_12_101 or k141_210_337 or k141_278_40

9. D Glycerate 2 phosphate transport via diffusion extracellular to periplasm
   D-Glycerate 2-phosphate [extracellular space] <-> D-Glycerate 2-phosphate [periplasm]
   Genes: k141_0_21 or k141_124_27 or k141_12_101 or k141_278_40

10. Dihydroxyphenylacetaldehyde transport via diffusion (extracellular to periplasm)
   3,4-Dihydroxyphenylacetaldehyde [extracellular space] <-> 3,4-Dihydroxyphenylacetaldehyde [periplasm]
   Genes: k141_0_21 or k141_124_27 or k141_12_101 or k141_210_337 or k141_278_40

11. 3AMP transport via diffusion (extracellular to periplasm)
   3 AMP [extracellular space] <-> 3 AMP [periplasm]
   Genes: k141_0_21 or k141_124_27 or k141_12_101 or k141_210_337 or k141_278_40

12. 3CMP transport via diffusion (extracellular to periplasm)
   3 CMP [extracellular space] <-> 3 CMP [periplasm]
   Genes: k141_0_21 or k141_124_27 or k141_12_101 or k141_210_337 or k141_278_40

13. 3GMP transport via diffusion (extracellular to periplasm)
   Guanosine 3 phosphate [extracellular space] <-> Guanosine 3 phosphate [periplasm]
   Genes: k141_0_21 or k141_124_27 or k141_12_101 or k141_210_337 or k141_278_40

14. LalaDgluMdap (tripeptide) transport via diffusion (extracellular to periplasm)
   L-alanine-D-glutamate-meso-2,6-diaminoheptanedioate [extracellular space] <-> L-alanine-D-glutamate-meso-2,6-diaminoheptanedioate [periplasm]
   Genes: k141_0_21 or k141_124_27 or k141_12_101 or k141_210_337 or k141_278_40

15. 3 Phospho D glycerate transport via diffusion extracellular to periplasm
   3-Phospho-D-glycerate [extracellular space] <-> 3-Phospho-D-glycerate [periplasm]
   Genes: k141_0_21 or k141_124_27 or k141_12_101 or k141_278_40

16. 3UMP transport via diffusion (extracellular to periplasm)
   3 UMP [extracellular space] <-> 3 UMP [periplasm]
   Genes: k141_0_21 or k141_124_27 or k141_12_101 or k141_210_337 or k141_278_40

17. 3 hydroxyphenylacetic acid transport via diffusion extracellular to periplasm
   3 Hydroxyphenylacetic acid C8H8O3 [extracellular space] <-> 3 Hydroxyphenylacetic acid C8H8O3 [periplasm]
   Genes: k141_0_21 or k141_124_27 or k141_12_101 or k141_278_40

18. 4-hydroxyphenylacetaldehyde transport via diffusion (extracellular to periplasm)
   4-Hydroxyphenylacetaldehyde [extracellular space] <-> 4-Hydroxyphenylacetaldehyde [periplasm]
   Genes: k141_0_21 or k141_124_27 or k141_12_101 or k141_210_337 or k141_278_40

19. LalaDgluMdapDala (pentapeptide) transport via diffusion (extracellular to periplasm)
   L-alanine-D-glutamate-meso-2,6-diaminoheptanedioate-D-alanine [extracellular space] <-> L-alanine-D-glutamate-meso-2,6-diaminoheptanedioate-D-alanine [periplasm]
   Genes: k141_0_21 or k141_124_27 or k141_12_101 or k141_210_337 or k141_278_40

20. 4 hydroxyphenylacetate transport via diffusion extracellular to periplasm
   4 Hydroxyphenylacetic acid C8H8O3 [extracellular space] <-> 4 Hydroxyphenylacetic acid C8H8O3 [periplasm]
   Genes: k141_0_21 or k141_124_27 or k141_12_101 or k141_278_40

21. 5-Dehydro-D-gluconate transport via diffusion (extracellular to periplasm)
   5-Dehydro-D-gluconate [extracellular space] <-> 5-Dehydro-D-gluconate [periplasm]
   Genes: k141_0_21 or k141_124_27 or k141_12_101 or k141_210_337 or k141_278_40

22. 5-Methylthio-D-ribose transport via proton diffusion (extracellular to periplasm)
   5-Methylthio-D-ribose [extracellular space] <-> 5-Methylthio-D-ribose [periplasm]
   Genes: k141_0_21 or k141_124_27 or k141_12_101 or k141_278_40

23. 4-aminobutyrate transport via diffusion (extracellular to periplasm)
   4-Aminobutanoate [extracellular space] <-> 4-Aminobutanoate [periplasm]
   Genes: k141_0_21 or k141_124_27 or k141_12_101 or k141_210_337 or k141_278_40

24. Acetoacetate transport via diffusion (extracellular to periplasm)
   Acetoacetate [extracellular space] <-> Acetoacetate [periplasm]
   Genes: k141_0_21 or k141_124_27 or k141_12_101 or k141_278_40

25. Acetaldehyde transport via diffusion (extracellular to periplasm)
   Acetaldehyde [extracellular space] <-> Acetaldehyde [periplasm]
   Genes: k141_0_21 or k141_124_27 or k141_12_101 or k141_210_337 or k141_278_40

26. N-acetyl-D-galactosamine 1-phosphate transport via diffusion (extracellular to periplasm)
   N-Acetyl-D-galactosamine 1-phosphate [extracellular space] <-> N-Acetyl-D-galactosamine 1-phosphate [periplasm]
   Genes: k141_0_21 or k141_124_27 or k141_12_101 or k141_210_337 or k141_278_40

27. N-acetyl-D-galactosamine transport via diffusion (extracellular to periplasm)
   N-Acetyl-D-galactosamine [extracellular space] <-> N-Acetyl-D-galactosamine [periplasm]
   Genes: k141_0_21 or k141_124_27 or k141_12_101 or k141_210_337 or k141_278_40

28. N-acetyl-D-glucosamine 1-phosphate transport via diffusion (extracellular to periplasm)
   N-Acetyl-D-glucosamine 1-phosphate [extracellular space] <-> N-Acetyl-D-glucosamine 1-phosphate [periplasm]
   Genes: k141_0_21 or k141_124_27 or k141_12_101 or k141_210_337 or k141_278_40

29. N-Acetyl-D-glucosamine transport via diffusion (extracellular to periplasm)
   N-Acetyl-D-glucosamine [extracellular space] <-> N-Acetyl-D-glucosamine [periplasm]
   Genes: k141_0_21 or k141_124_27 or k141_12_101 or k141_210_337 or k141_278_40

30. N-acetyl-D-mannosamine transport via diffusion (extracellular to periplasm)
   N-Acetyl-D-mannosamine [extracellular space] <-> N-Acetyl-D-mannosamine [periplasm]
   Genes: k141_0_21 or k141_124_27 or k141_12_101 or k141_210_337 or k141_278_40

31. N-acetylmuramate transport via diffusion (extracellular to periplasm)
   N-Acetylmuramate [extracellular space] -> N-Acetylmuramate [periplasm]
   Genes: k141_0_21 or k141_124_27 or k141_12_101 or k141_210_337 or k141_278_40

32. Cisaconitat transport via diffusion extracellular to periplasm
   Cis-Aconitate [extracellular space] <-> Cis-Aconitate [periplasm]
   Genes: k141_0_21 or k141_124_27 or k141_12_101 or k141_278_40

33. O-Acetyl-L-serine transport via diffusion (extracellular to periplasm)
   O-Acetyl-L-serine [extracellular space] <-> O-Acetyl-L-serine [periplasm]
   Genes: k141_0_21 or k141_124_27 or k141_12_101 or k141_210_337 or k141_278_40

34. Acetate transport via diffusion (extracellular to periplasm)
   Acetate [extracellular space] <-> Acetate [periplasm]
   Genes: k141_0_21 or k141_124_27 or k141_12_101 or k141_210_337 or k141_278_40

35. Adenine transport via diffusion (extracellular to periplasm)
   Adenine [extracellular space] <-> Adenine [periplasm]
   Genes: k141_0_21 or k141_124_27 or k141_12_101 or k141_210_337 or k141_278_40

36. AEP transport via diffusion extracellular to periplasm
   2-Aminoethylphosphonate [extracellular space] <-> 2-Aminoethylphosphonate [periplasm]
   Genes: k141_0_21 or k141_124_27 or k141_12_101 or k141_278_40

37. Agmatine transport via diffusion (extracellular to periplasm)
   Agmatine [extracellular space] <-> Agmatine [periplasm]
   Genes: k141_0_21 or k141_124_27 or k141_12_101 or k141_210_337 or k141_278_40

38. Aminoimidazole riboside transport via diffusion extracellular to periplasm
   Aminoimidazole-riboside [extracellular space] <-> Aminoimidazole-riboside [periplasm]
   Genes: k141_0_21 or k141_124_27 or k141_12_101 or k141_278_40

39. Alpha-ketoglutarate transport via diffusion (extracellular to periplasm)
   2-Oxoglutarate [extracellular space] <-> 2-Oxoglutarate [periplasm]
   Genes: k141_0_21 or k141_124_27 or k141_12_101 or k141_210_337 or k141_278_40

40. D-alanyl-D-alanine (DalaDala) transport via diffusion (extracellular to periplasm)
   D-Alanyl-D-alanine [extracellular space] <-> D-Alanyl-D-alanine [periplasm]
   Genes: k141_0_21 or k141_124_27 or k141_12_101 or k141_210_337 or k141_278_40

41. L-alanine transport via diffusion (extracellular to periplasm)
   L-Alanine [extracellular space] <-> L-Alanine [periplasm]
   Genes: k141_0_21 or k141_124_27 or k141_12_101 or k141_210_337 or k141_278_40

42. Allantoin transport via diffusion (extracellular to periplasm)
   Allantoin [extracellular space] <-> Allantoin [periplasm]
   Genes: k141_0_21 or k141_124_27 or k141_12_101 or k141_278_40

43. Allose transport via diffusion (extracellular to periplasm)
   D-Allose [extracellular space] <-> D-Allose [periplasm]
   Genes: k141_0_21 or k141_124_27 or k141_12_101 or k141_210_337 or k141_278_40

44. AMP transport via diffusion (extracellular to periplasm)
   AMP [extracellular space] <-> AMP [periplasm]
   Genes: k141_0_21 or k141_124_27 or k141_12_101 or k141_210_337 or k141_278_40

45. GlcNAc-anhMurNAc transport via diffusion (extracellular to periplasm)
   N-Acetyl-D-glucosamine(anhydrous)N-Acetylmuramic acid [extracellular space] <-> N-Acetyl-D-glucosamine(anhydrous)N-Acetylmuramic acid [periplasm]
   Genes: k141_0_21 or k141_124_27 or k141_12_101 or k141_210_337 or k141_278_40

46. Arbutin transport via diffusion (extracellular to periplasm)
   Arbutin [extracellular space] -> Arbutin [periplasm]
   Genes: k141_0_21 or k141_124_27 or k141_12_101 or k141_278_40

47. L-arabinose transport via diffusion (extracellular to periplasm)
   L-Arabinose [extracellular space] <-> L-Arabinose [periplasm]
   Genes: k141_0_21 or k141_124_27 or k141_12_101 or k141_210_337 or k141_278_40

48. L-arginine transport via diffusion (extracellular to periplasm)
   L-Arginine [extracellular space] <-> L-Arginine [periplasm]
   Genes: k141_0_21 or k141_124_27 or k141_12_101 or k141_210_337 or k141_278_40

49. L-ascorbate transport via diffusion (extracellular to periplasm)
   L-Ascorbate [extracellular space] <-> L-Ascorbate [periplasm]
   Genes: k141_0_21 or k141_124_27 or k141_12_101 or k141_210_337 or k141_278_40

50. L-asparagine transport via diffusion (extracellular to periplasm)
   L-Asparagine [extracellular space] <-> L-Asparagine [periplasm]
   Genes: k141_0_21 or k141_124_27 or k141_12_101 or k141_210_337 or k141_278_40

51. Arsenite transport via diffusion (extracellular to periplasm)
   Arsenite [extracellular space] <-> Arsenite [periplasm]
   Genes: k141_0_21 or k141_124_27 or k141_12_101 or k141_210_337 or k141_278_40

52. L-aspartate transport via diffusion (extracellular to periplasm)
   L-Aspartate [extracellular space] <-> L-Aspartate [periplasm]
   Genes: k141_0_21 or k141_124_27 or k141_12_101 or k141_210_337 or k141_278_40

53. Beta-alanine transport via diffusion (extracellular to periplasm)
   Beta-Alanine [extracellular space] <-> Beta-Alanine [periplasm]
   Genes: k141_0_21 or k141_124_27 or k141_12_101 or k141_210_337 or k141_278_40

54. Butanesulfonate transport via diffusion (extracellular to periplasm)
   Butanesulfonate [extracellular space] <-> Butanesulfonate [periplasm]
   Genes: k141_0_21 or k141_124_27 or k141_12_101 or k141_210_337 or k141_278_40

55. Butyrate transport via diffusion (extracellular to periplasm)
   Butyrate (n-C4:0) [extracellular space] <-> Butyrate (n-C4:0) [periplasm]
   Genes: k141_0_21 or k141_124_27 or k141_12_101 or k141_210_337 or k141_278_40

56. Calcium (Ca+2) transport via diffusion (extracellular to periplasm), EC 3.6.3.8
   Calcium [extracellular space] <-> Calcium [periplasm]
   Genes: k141_0_21 or k141_124_27 or k141_12_101 or k141_210_337 or k141_278_40

57. Cadmium (Cd+2) transport via diffusion (extracellular to periplasm)
   Cadmium [extracellular space] <-> Cadmium [periplasm]
   Genes: k141_0_21 or k141_124_27 or k141_12_101 or k141_210_337 or k141_278_40

58. L-Cysteinylglycine transport via diffusion (extracellular to periplasm)
   Cys Gly [extracellular space] <-> Cys Gly [periplasm]
   Genes: k141_0_21 or k141_124_27 or k141_12_101 or k141_210_337 or k141_278_40

59. Choline transport via diffusion (extracellular to periplasm)
   Choline [extracellular space] <-> Choline [periplasm]
   Genes: k141_0_21 or k141_124_27 or k141_12_101 or k141_210_337 or k141_278_40

60. Chitobiose transport via diffusion (extracellular to periplasm)
   N,N'-diacetylchitobiose [extracellular space] <-> N,N'-diacetylchitobiose [periplasm]
   Genes: k141_0_21 or k141_124_27 or k141_12_101 or k141_251_109 or k141_278_40

61. Citrate transport via diffusion (extracellular to periplasm)
   Citrate [extracellular space] <-> Citrate [periplasm]
   Genes: k141_0_21 or k141_124_27 or k141_12_101 or k141_278_40

62. Cellobiose transport transport via diffusion extracellular to periplasm
   Cellobiose [extracellular space] <-> Cellobiose [periplasm]
   Genes: k141_0_21 or k141_124_27 or k141_12_101 or k141_278_40

63. Chloride (Cl-1) transport via diffusion (extracellular to periplasm)
   Chloride [extracellular space] <-> Chloride [periplasm]
   Genes: k141_0_21 or k141_124_27 or k141_12_101 or k141_210_337 or k141_278_40

64. CMP transport via diffusion (extracellular to periplasm)
   CMP [extracellular space] <-> CMP [periplasm]
   Genes: k141_0_21 or k141_124_27 or k141_12_101 or k141_210_337 or k141_278_40

65. Chloramphenicol transport via diffusion (extracellular to periplasm)
   Chloramphenicol [extracellular space] <-> Chloramphenicol [periplasm]
   Genes: k141_0_21 or k141_124_27 or k141_12_101 or k141_278_40

66. CO2 transport via diffusion (extracellular to periplasm)
   CO2 [extracellular space] <-> CO2 [periplasm]
   Genes: k141_0_21 or k141_124_27 or k141_12_101 or k141_210_337 or k141_278_40 (can also be spontaneous)

67. Cobalt (Co+2) transport via diffusion (extracellular to periplasm)
   Co2+ [extracellular space] <-> Co2+ [periplasm]
   Genes: k141_0_21 or k141_124_27 or k141_12_101 or k141_210_337 or k141_278_40

68. L-carnitine transport via diffusion (extracellular to periplasm)
   L-Carnitine [extracellular space] <-> L-Carnitine [periplasm]
   Genes: k141_0_21 or k141_124_27 or k141_12_101 or k141_210_337 or k141_278_40

69. Cytosine transport via diffusion (extracellular to periplasm)
   Cytosine [extracellular space] <-> Cytosine [periplasm]
   Genes: k141_0_21 or k141_124_27 or k141_12_101 or k141_210_337 or k141_278_40

70. Copper (Cu+2) transport via diffusion (extracellular to periplasm)
   Copper [extracellular space] <-> Copper [periplasm]
   Genes: k141_0_21 or k141_124_27 or k141_12_101 or k141_210_337 or k141_278_40

71. Copper (Cu+1) transport via diffusion (extracellular to periplasm)
   Cu+ [extracellular space] <-> Cu+ [periplasm]
   Genes: k141_0_21 or k141_124_27 or k141_12_101 or k141_210_337 or k141_278_40

72. Cyanide transport via diffusion (extracellular to periplasm)
   Hydrogen cyanide [extracellular space] <-> Hydrogen cyanide [periplasm]
   Genes: k141_0_21 or k141_124_27 or k141_12_101 or k141_210_337 or k141_278_40

73. Cyanate transport via diffusion (extracellular to periplasm)
   Cyanate [extracellular space] <-> Cyanate [periplasm]
   Genes: k141_0_21 or k141_124_27 or k141_12_101 or k141_210_337 or k141_278_40

74. D-cysteine transport via diffusion (extracellular to periplasm)
   D-Cysteine [extracellular space] <-> D-Cysteine [periplasm]
   Genes: k141_0_21 or k141_124_27 or k141_12_101 or k141_210_337 or k141_278_40

75. L-cysteine transport via diffusion (extracellular to periplasm)
   L-Cysteine [extracellular space] <-> L-Cysteine [periplasm]
   Genes: k141_0_21 or k141_124_27 or k141_12_101 or k141_210_337 or k141_278_40

76. Cytidine transport via diffusion (extracellular to periplasm)
   Cytidine [extracellular space] <-> Cytidine [periplasm]
   Genes: k141_0_21 or k141_124_27 or k141_12_101 or k141_210_337 or k141_278_40

77. D-Alanine transport via diffusion (extracellular to periplasm)
   D-Alanine [extracellular space] <-> D-Alanine [periplasm]
   Genes: k141_0_21 or k141_124_27 or k141_12_101 or k141_210_337 or k141_278_40

78. DAMP transport via diffusion (extracellular to periplasm)
   DAMP [extracellular space] <-> DAMP [periplasm]
   Genes: k141_0_21 or k141_124_27 or k141_12_101 or k141_210_337 or k141_278_40

79. 1,5-Diaminopentane transport via diffusion (extracellular to periplasm)
   1,5-Diaminopentane [extracellular space] <-> 1,5-Diaminopentane [periplasm]
   Genes: k141_0_21 or k141_124_27 or k141_12_101 or k141_210_337 or k141_278_40

80. D-arabinose transport via diffusion (extracellular to periplasm)
   D Arabinose [extracellular space] <-> D Arabinose [periplasm]
   Genes: k141_0_21 or k141_124_27 or k141_12_101 or k141_278_40

81. Decanoate transport via diffusion (extracellular to periplasm)
   Decanoate (n-C10:0) [extracellular space] <-> Decanoate (n-C10:0) [periplasm]
   Genes: k141_0_21 or k141_124_27 or k141_12_101 or k141_210_337 or k141_278_40

82. DCMP transport via diffusion (extracellular to periplasm)
   DCMP [extracellular space] <-> DCMP [periplasm]
   Genes: k141_0_21 or k141_124_27 or k141_12_101 or k141_210_337 or k141_278_40

83. 2-dehydro-3-deoxy-D-gluconate transport via diffusion (extracellular to periplasm)
   2-Dehydro-3-deoxy-D-gluconate [extracellular space] <-> 2-Dehydro-3-deoxy-D-gluconate [periplasm]
   Genes: k141_0_21 or k141_124_27 or k141_12_101 or k141_210_337 or k141_278_40

84. DGMP transport via diffusion (extracellular to periplasm)
   DGMP [extracellular space] <-> DGMP [periplasm]
   Genes: k141_0_21 or k141_124_27 or k141_12_101 or k141_210_337 or k141_278_40

85. Deoxyguanosine transport via diffusion (extracellular to periplasm)
   Deoxyguanosine [extracellular space] <-> Deoxyguanosine [periplasm]
   Genes: k141_0_21 or k141_124_27 or k141_12_101 or k141_210_337 or k141_278_40

86. Dihydroxyacetone transport via diffusion (extracellular to periplasm)
   Dihydroxyacetone [extracellular space] <-> Dihydroxyacetone [periplasm]
   Genes: k141_0_21 or k141_124_27 or k141_12_101 or k141_210_337 or k141_278_40

87. DIMP transport via diffusion (extracellular to periplasm)
   DIMP C10H12N4O7P [extracellular space] <-> DIMP C10H12N4O7P [periplasm]
   Genes: k141_0_21 or k141_124_27 or k141_12_101 or k141_210_337 or k141_278_40

88. Deoxyinosine transport via diffusion (extracellular to periplasm)
   Deoxyinosine [extracellular space] <-> Deoxyinosine [periplasm]
   Genes: k141_0_21 or k141_124_27 or k141_12_101 or k141_210_337 or k141_278_40

89. Dimethyl sulfoxide transport via diffusion (extracellular to periplasm)
   Dimethyl sulfoxide [extracellular space] <-> Dimethyl sulfoxide [periplasm]
   Genes: k141_0_21 or k141_124_27 or k141_12_101 or k141_210_337 or k141_278_40

90. Dimethyl sulfide transport via diffusion (extracellular to periplasm)
   Dimethyl sulfide [extracellular space] <-> Dimethyl sulfide [periplasm]
   Genes: k141_0_21 or k141_124_27 or k141_12_101 or k141_210_337 or k141_278_40

91. Dopamine transport via diffusion (extracellular to periplasm)
   Dopamine [extracellular space] <-> Dopamine [periplasm]
   Genes: k141_0_21 or k141_124_27 or k141_12_101 or k141_210_337 or k141_278_40

92. Doxorubicin transport via diffusion (extracellular to periplasm)
   Doxorubicin [extracellular space] <-> Doxorubicin [periplasm]
   Genes: k141_0_21 or k141_124_27 or k141_12_101 or k141_278_40

93. Deoxyribose transport via diffusion extracellular to periplasm
   Deoxyribose [extracellular space] <-> Deoxyribose [periplasm]
   Genes: k141_0_21 or k141_124_27 or k141_12_101 or k141_278_40

94. D-serine transport via diffusion (extracellular to periplasm)
   D-Serine [extracellular space] <-> D-Serine [periplasm]
   Genes: k141_0_21 or k141_124_27 or k141_12_101 or k141_210_337 or k141_278_40

95. DTMP transport via diffusion (extracellular to periplasm)
   DTMP [extracellular space] <-> DTMP [periplasm]
   Genes: k141_0_21 or k141_124_27 or k141_12_101 or k141_210_337 or k141_278_40

96. DUMP transport via diffusion (extracellular to periplasm)
   DUMP [extracellular space] <-> DUMP [periplasm]
   Genes: k141_0_21 or k141_124_27 or k141_12_101 or k141_210_337 or k141_278_40

97. D-lactate transport via diffusion (extracellular to periplasm)
   D-Lactate [extracellular space] <-> D-Lactate [periplasm]
   Genes: k141_0_21 or k141_124_27 or k141_12_101 or k141_210_337 or k141_278_40

98. Ethanolamine transport via diffusion (extracellular)
   Ethanolamine [extracellular space] <-> Ethanolamine [periplasm]
   Genes: k141_0_21 or k141_124_27 or k141_12_101 or k141_210_337 or k141_278_40

99. Ethanesulfonate transport via diffusion (extracellular to periplasm)
   Ethanesulfonate [extracellular space] <-> Ethanesulfonate [periplasm]
   Genes: k141_0_21 or k141_124_27 or k141_12_101 or k141_210_337 or k141_278_40

100. Ethanol transport via diffusion (extracellular to periplasm)
   Ethanol [extracellular space] <-> Ethanol [periplasm]
   Genes: k141_0_21 or k141_124_27 or k141_12_101 or k141_210_337 or k141_278_40

101. Fructose 6-phosphate transport via diffusion (extracellular to periplasm)
   D-Fructose 6-phosphate [extracellular space] <-> D-Fructose 6-phosphate [periplasm]
   Genes: k141_0_21 or k141_124_27 or k141_12_101 or k141_210_337 or k141_278_40

102. Formaldehyde transport via diffusion (extracellular to periplasm)
   Formaldehyde [extracellular space] <-> Formaldehyde [periplasm]
   Genes: k141_0_21 or k141_124_27 or k141_12_101 or k141_210_337 or k141_278_40

103. Iron (II) transport via diffusion (extracellular to periplasm)
   Fe2+ [extracellular space] <-> Fe2+ [periplasm]
   Genes: k141_0_21 or k141_124_27 or k141_12_101 or k141_144_69 or k141_210_337 or k141_278_40

104. Iron (III) transport via diffusion (extracellular to periplasm)
   Iron (Fe3+) [extracellular space] <-> Iron (Fe3+) [periplasm]
   Genes: k141_0_21 or k141_124_27 or k141_12_101 or k141_210_337 or k141_278_40

105. Formamide transport via diffusion extracellular to periplasm
   Formamide [extracellular space] <-> Formamide [periplasm]
   Genes: k141_0_21 or k141_124_27 or k141_12_101 or k141_278_40

106. Formate transport via diffusion (extracellular to periplasm)
   Formate [extracellular space] <-> Formate [periplasm]
   Genes: k141_0_21 or k141_124_27 or k141_12_101 or k141_210_337 or k141_278_40

107. D-fructuronate transport via diffusion (extracellular)
   D-Fructuronate [extracellular space] <-> D-Fructuronate [periplasm]
   Genes: k141_0_21 or k141_124_27 or k141_12_101 or k141_210_337 or k141_278_40

108. D-fructose transport via diffusion (extracellular to periplasm)
   D-Fructose [extracellular space] <-> D-Fructose [periplasm]
   Genes: k141_0_21 or k141_124_27 or k141_12_101 or k141_210_337 or k141_278_40

109. L-fucose transport via diffusion (extracellular to periplasm)
   L-Fucose [extracellular space] <-> L-Fucose [periplasm]
   Genes: k141_0_21 or k141_124_27 or k141_12_101 or k141_210_337 or k141_278_40

110. Fumarate transport via diffusion (extracellular to periplasm)
   Fumarate [extracellular space] <-> Fumarate [periplasm]
   Genes: k141_0_21 or k141_124_27 or k141_12_101 or k141_210_337 or k141_278_40

111. Fusidic acid transport via diffusion (extracellular to periplasm)
   Fusidic acid [extracellular space] <-> Fusidic acid [periplasm]
   Genes: k141_0_21 or k141_124_27 or k141_12_101 or k141_278_40

112. D-glucose 1-phosphate transport via diffusion
   D-Glucose 1-phosphate [extracellular space] <-> D-Glucose 1-phosphate [periplasm]
   Genes: k141_0_21 or k141_124_27 or k141_12_101 or k141_210_337 or k141_278_40

113. Glycero-3-phosphocholine transport via diffusion (extracellular to periplasm)
   Sn-Glycero-3-phosphocholine [extracellular space] <-> Sn-Glycero-3-phosphocholine [periplasm]
   Genes: k141_0_21 or k141_124_27 or k141_12_101 or k141_210_337 or k141_278_40

114. Glycero-3-phosphoethanolamine transport via diffusion (extracellular to periplasm)
   Sn-Glycero-3-phosphoethanolamine [extracellular space] <-> Sn-Glycero-3-phosphoethanolamine [periplasm]
   Genes: k141_0_21 or k141_124_27 or k141_12_101 or k141_210_337 or k141_278_40

115. Glycerophoglycerol transport via diffusion (extracellular to periplasm)
   Glycerophosphoglycerol [extracellular space] <-> Glycerophosphoglycerol [periplasm]
   Genes: k141_0_21 or k141_124_27 or k141_12_101 or k141_210_337 or k141_278_40

116. Glycero-3-phospho-1-inositol transport via diffusion (extracellular to periplasm)
   Sn-Glycero-3-phospho-1-inositol [extracellular space] <-> Sn-Glycero-3-phospho-1-inositol [periplasm]
   Genes: k141_0_21 or k141_124_27 or k141_12_101 or k141_210_337 or k141_278_40

117. Glycerophosphserine transport via diffusion (extracellular to periplasm)
   Glycerophosphoserine [extracellular space] <-> Glycerophosphoserine [periplasm]
   Genes: k141_0_21 or k141_124_27 or k141_12_101 or k141_210_337 or k141_278_40

118. Glucose 6-phosphate transport via diffusion (extracellular to periplasm)
   D-Glucose 6-phosphate [extracellular space] <-> D-Glucose 6-phosphate [periplasm]
   Genes: k141_0_21 or k141_124_27 or k141_12_101 or k141_210_337 or k141_278_40

119. D-galactose 1-phosphate transport via diffusion (extracellular to periplasm)
   Alpha-D-Galactose 1-phosphate [extracellular space] <-> Alpha-D-Galactose 1-phosphate [periplasm]
   Genes: k141_0_21 or k141_124_27 or k141_12_101 or k141_210_337 or k141_278_40

120. D Galactosamine transport transport via diffusion extracellular to periplasm
   D Galactosamine C6H13NO5 [extracellular space] <-> D Galactosamine C6H13NO5 [periplasm]
   Genes: k141_0_21 or k141_124_27 or k141_12_101 or k141_278_40

121. Beta D-galactose transport via diffusion (extracellular to periplasm)
   Beta D-Galactose [extracellular space] <-> Beta D-Galactose [periplasm]
   Genes: k141_0_21 or k141_124_27 or k141_12_101 or k141_210_337 or k141_278_40

122. L-galactonate transport via diffusion (extracellular to periplasm)
   L-Galactonate [extracellular space] <-> L-Galactonate [periplasm]
   Genes: k141_0_21 or k141_124_27 or k141_12_101 or k141_210_337 or k141_278_40

123. D-galactonate transport via diffusion (extracellular to periplasm)
   D-Galactonate [extracellular space] <-> D-Galactonate [periplasm]
   Genes: k141_0_21 or k141_124_27 or k141_12_101 or k141_210_337 or k141_278_40

124. D-galactarte transport via diffusion (extracellular to periplasm)
   D-Galactarate [extracellular space] <-> D-Galactarate [periplasm]
   Genes: k141_0_21 or k141_124_27 or k141_12_101 or k141_210_337 or k141_278_40

125. Galactitol transport via diffusion (extracellular to periplasm)
   Galactitol [extracellular space] <-> Galactitol [periplasm]
   Genes: k141_0_21 or k141_124_27 or k141_12_101 or k141_210_337 or k141_278_40

126. D-galacturonate transport via diffusion (extracellular to periplasm)
   D-Galacturonate [extracellular space] <-> D-Galacturonate [periplasm]
   Genes: k141_0_21 or k141_124_27 or k141_12_101 or k141_210_337 or k141_278_40

127. D-galactose transport via diffusion (extracellular to periplasm)
   D-Galactose [extracellular space] <-> D-Galactose [periplasm]
   Genes: k141_0_21 or k141_124_27 or k141_12_101 or k141_210_337 or k141_278_40

128. D-glucosamine 6-phosphate transport via diffusion (extracellular to periplasm)
   D-Glucosamine 6-phosphate [extracellular space] <-> D-Glucosamine 6-phosphate [periplasm]
   Genes: k141_0_21 or k141_124_27 or k141_12_101 or k141_210_337 or k141_278_40

129. D-glucosamine transport via diffusion (extracellular to periplasm)
   D-Glucosamine [extracellular space] <-> D-Glucosamine [periplasm]
   Genes: k141_0_21 or k141_124_27 or k141_12_101 or k141_210_337 or k141_278_40

130. Gamma-butyrobetaine transport via diffusion (extracellular to periplasm)
   Gamma-butyrobetaine [extracellular space] <-> Gamma-butyrobetaine [periplasm]
   Genes: k141_0_21 or k141_124_27 or k141_12_101 or k141_278_40

131. GDP transport via diffusion (extracellular to periplasm)
   GDP [extracellular space] <-> GDP [periplasm]
   Genes: k141_0_21 or k141_124_27 or k141_12_101 or k141_210_337 or k141_278_40

132. D-gluconate transport via diffusion (extracellular to periplasm)
   D-Gluconate [extracellular space] <-> D-Gluconate [periplasm]
   Genes: k141_0_21 or k141_124_27 or k141_12_101 or k141_210_337 or k141_278_40

133. D-glucarate transport via diffusion (extracellular to periplasm)
   D-Glucarate [extracellular space] <-> D-Glucarate [periplasm]
   Genes: k141_0_21 or k141_124_27 or k141_12_101 or k141_210_337 or k141_278_40

134. D-glucuronate 1-phosphate transport via diffusion (extracellular to periplasm)
   D-Glucuronate 1-phosphate [extracellular space] <-> D-Glucuronate 1-phosphate [periplasm]
   Genes: k141_0_21 or k141_124_27 or k141_12_101 or k141_210_337 or k141_278_40

135. D-glucuronat transport via diffusion (extracellular to periplasm)
   D-Glucuronate [extracellular space] <-> D-Glucuronate [periplasm]
   Genes: k141_0_21 or k141_124_27 or k141_12_101 or k141_210_337 or k141_278_40

136. Glucose transport via diffusion (extracellular to periplasm)
   D-Glucose [extracellular space] <-> D-Glucose [periplasm]
   Genes: k141_0_21 or k141_124_27 or k141_12_101 or k141_278_40

137. L-glutamine transport via diffusion (extracellular to periplasm)
   L-Glutamine [extracellular space] <-> L-Glutamine [periplasm]
   Genes: k141_0_21 or k141_124_27 or k141_12_101 or k141_210_337 or k141_278_40

138. L-glutamate transport via diffusion (extracellular to periplasm)
   L-Glutamate [extracellular space] <-> L-Glutamate [periplasm]
   Genes: k141_0_21 or k141_124_27 or k141_12_101 or k141_210_337 or k141_278_40

139. Glyceraldehyde transport via diffusion (extracellular to periplasm)
   D-Glyceraldehyde [extracellular space] <-> D-Glyceraldehyde [periplasm]
   Genes: k141_0_21 or k141_124_27 or k141_12_101 or k141_210_337 or k141_278_40